AGORA2 Clostridium sp ATCC BAA 442: genome-scale metabolic model of Clostridium sp ATCC BAA 442 (version 2.01)
AGORA2 reconstructs the metabolism of human-associated microbes: drafts from KBase/ModelSEED refined with the DEMETER pipeline (Heinken et al. 2023, PMID 36658342).

The model has 1050 reactions, 1010 metabolites and 736 genes. Metabolites by compartment: cytosol 896, extracellular space 114.

Subsystems (reactions, genes):
- Glycerophospholipid metabolism: 129, 16
- Transport, extracellular: 126, 145
- Exchange/demand reaction: 121, 120
- Fatty acid synthesis: 119, 15
- Cell wall biosynthesis: 53, 28
- Nucleotide interconversion: 44, 32
- Valine, leucine, and isoleucine metabolism: 25, 27
- Vitamin B12 metabolism: 24, 15
- Glycolysis/gluconeogenesis: 24, 35
- Pyrimidine synthesis: 23, 19
- Peptide metabolism: 18, 5
- Pyruvate metabolism: 15, 27
- Glycine, serine, alanine, and threonine metabolism: 15, 18
- Arginine and proline metabolism: 14, 17
- Methionine and cysteine metabolism: 14, 18
- Ubiquinone and other terpenoid-quinone biosynthesis: 14, 2
- Aminosugar metabolism: 13, 16
- Pyrimidine catabolism: 13, 10
- Pentose phosphate pathway: 13, 15
- Folate metabolism: 12, 12
- Butanoate metabolism: 11, 17
- Starch and sucrose metabolism: 11, 6
- Histidine metabolism: 11, 12
- Terpenoid backbone biosynthesis: 11, 6
- NAD metabolism: 11, 11
- Purine catabolism: 10, 16
- Purine synthesis: 10, 10
- Phenylalanine metabolism: 9, 12
- CoA synthesis: 8, 7
- Alanine and aspartate metabolism: 8, 11
- Reactions with no subsystem: 8, 18
- Vitamin B6 metabolism: 7, 5
- Fatty acid oxidation: 7, 7
- Citric acid cycle: 7, 12
- Lysine metabolism: 6, 6
- Propanoate metabolism: 6, 7
- Urea cycle: 6, 6
- Fructose and mannose metabolism: 5, 9
- Glutamate metabolism: 5, 8
- Glyoxylate and dicarboxylate metabolism: 5, 6
- Nucleotide salvage pathway: 4, 2
- Cholesterol metabolism: 4, 3
- Vitamin B2 metabolism: 4, 5
- Heme synthesis: 4, 3
- Unassigned: 4, 3
- Beta-alanine metabolism: 3, 2
- Tryptophan metabolism: 3, 8
- Pentose and glucuronate interconversions: 3, 3
- Ascorbate and aldarate metabolism: 3, 2
- Plant polysaccharide degradation: 3, 2
- Galactose metabolism: 3, 3
- Glutathione metabolism: 2, 5
- tRNA Charging: 2, 2
- ROS detoxification: 2, 4
- Thiamine metabolism: 2, 6
- Carbon fixation pathways in prokaryotes: 1, 2
- Aminobenzoate degradation: 1, 2
- Biotin metabolism: 1, 3
- Benzoate degradation: 1, 2
- Inositol phosphate metabolism: 1, 1
- Squalene and cholesterol synthesis: 1, 0
- Nitrogen metabolism: 1, 1
- Oxidative phosphorylation: 1, 2
- Lipoate metabolism: 1, 2
- Naphthalene degradation: 1, 2
- Others: 1, 1
- Sulfur metabolism: 1, 2
- Tyrosine metabolism: 1, 5